Lactobacillus manihotivorans DSM 13343 = JCM 12514 (Tjmoutinho/Lactobacillus): Pantothenate and CoA biosynthesis
Organism: Lacticaseibacillus manihotivorans DSM 13343 = JCM 12514
13 reactions and 14 genes.
The model file names no subsystems; reactions are grouped by the subsystem or pathway that their identifiers have in BiGG, VMH, KEGG or MetaCyc, so a group may be only a fragment of its pathway.

reaction | equation | compartment | EC | gene rule | PMID
ATP:pantothenate 4'-phosphotransferase | ATP + PAN <=> ADP + H+ + 4-phosphopantothenate | cytosol | 2.7.1.33 | 1423769_._3_._peg_._1317 or 1423769_._3_._peg_._1317 | -
(R)-4'-Phosphopantothenate:L-cysteine ligase | CTP + L-Cysteine + 4-phosphopantothenate => PPi + CMP + 2 H+ + (R)-4'-Phosphopantothenoyl-L-cysteine | cytosol | 6.3.2.5 | 1423769_._3_._peg_._73 or 1423769_._3_._peg_._74 | -
ATP:pantothenate 4'-phosphotransferase | ATP + N-Pantothenoylcysteine <=> ADP + H+ + (R)-4'-Phosphopantothenoyl-L-cysteine | cytosol | 2.7.1.33 | 1423769_._3_._peg_._1317 | -
N-[(R)-4'-Phosphopantothenoyl]-L-cysteine carboxy-lyase | H+ + (R)-4'-Phosphopantothenoyl-L-cysteine => CO2 + Phosphopantetheine | cytosol | 4.1.1.36 | (1423769_._3_._peg_._73 or 1423769_._3_._peg_._74) and (1423769_._3_._peg_._73 or 1423769_._3_._peg_._74) | -
ATP:pantetheine-4'-phosphate adenylyltransferase | ATP + Phosphopantetheine <=> PPi + Dephospho-CoA | cytosol | 2.7.7.3 | 1423769_._3_._peg_._168 | -
ATP:dephospho-CoA 3'-phosphotransferase | ATP + Dephospho-CoA => ADP + CoA + H+ | cytosol | 2.7.1.24 | 1423769_._3_._peg_._3999 or 1423769_._3_._peg_._4000 | -
ATP:pantothenate 4'-phosphotransferase | ATP + Pantetheine <=> ADP + H+ + Phosphopantetheine | cytosol | 2.7.1.33, 2.7.1.34 | 1423769_._3_._peg_._1317 | -
(R)-4'-Phosphopantothenate:L-cysteine ligase | ATP + L-Cysteine + 4-phosphopantothenate => PPi + AMP + 2 H+ + (R)-4'-Phosphopantothenoyl-L-cysteine | cytosol | 6.3.2.5, 6.3.2.51 | 1423769_._3_._peg_._73 or 1423769_._3_._peg_._74 | -
(R)-Pantoate:NADP+ 2-oxidoreductase | NADP + Pantoate <=> NADPH + H+ + 2-Dehydropantoate | cytosol | 1.1.1.169 | (1423769_._3_._peg_._1973 or 1423769_._3_._peg_._1974 or 1423769_._3_._peg_._1975) or (1423769_._3_._peg_._1973 or 1423769_._3_._peg_._1974 or 1423769_._3_._peg_._1975) | -
5,10-Methylenetetrahydrofolate:3-methyl-2-oxobutanoate hydroxymethyltransferase | H2O + 3-Methyl-2-oxobutanoate + 5-10-Methylenetetrahydrofolate <=> Tetrahydrofolate + 2-Dehydropantoate | cytosol | 2.1.2.11 | 1423769_._3_._peg_._1212 or 1423769_._3_._peg_._1213 or 1423769_._3_._peg_._1214 | -
2,3-Dihydroxy-3-methylbutanoate:NADP+ oxidoreductase (isomerizing) | NADPH + H+ + ALCTT => NADP + 2,3-Dihydroxy-isovalerate | cytosol | 1.1.1.86 | - | -
2,3-Dihydroxy-3-methylbutanoate hydro-lyase | 2,3-Dihydroxy-isovalerate => H2O + 3-Methyl-2-oxobutanoate | cytosol | 4.2.1.9 | 1423769_._3_._peg_._2133 or 1423769_._3_._peg_._2134 | -
CoA:apo-[acyl-carrier-protein] pantetheinephosphotransferase | CoA + apo-ACP => Adenosine 3-5-bisphosphate + ACP | cytosol | 2.7.8.-, 2.7.8.7 | - | -